One subsystem of Bacteroides thetaiotaomicron 7330 (maitevs/proyecto_redes), a genome-scale metabolic model of Bacteroides thetaiotaomicron: 13 reactions and 15 genes.
The model file names no subsystems; reactions are grouped by the subsystem or pathway that their identifiers have in BiGG, VMH, KEGG or MetaCyc, so a group may be only a fragment of its pathway.

- Cellobiose + H2O → 2 D-glucose in the cytosol. 1,4-beta-D-Glucan glucohydrolase (EC 3.2.1.21, 3.2.1.74), encoded by Bacteroides_thetaiotaomicron_7330___RAST_CDS_3020 or Bacteroides_thetaiotaomicron_7330___RAST_CDS_117 or Bacteroides_thetaiotaomicron_7330___RAST_CDS_3365 or Bacteroides_thetaiotaomicron_7330___RAST_CDS_5134 or Bacteroides_thetaiotaomicron_7330___RAST_CDS_1264 or Bacteroides_thetaiotaomicron_7330___RAST_CDS_1262.
- H2O + Alpha-Methyl-D-glucoside ⇌ D-glucose + Methanol in the cytosol. Beta-glucosidase (methyl-alpha-D-glucoside), encoded by Bacteroides_thetaiotaomicron_7330___RAST_CDS_1262 or Bacteroides_thetaiotaomicron_7330___RAST_CDS_3020 or Bacteroides_thetaiotaomicron_7330___RAST_CDS_117 or Bacteroides_thetaiotaomicron_7330___RAST_CDS_3365 or Bacteroides_thetaiotaomicron_7330___RAST_CDS_5134 or Bacteroides_thetaiotaomicron_7330___RAST_CDS_1264.
- H2O + Beta-Methylglucoside ⇌ D-glucose + Methanol in the cytosol. Beta-glucosidase, encoded by Bacteroides_thetaiotaomicron_7330___RAST_CDS_3365 or Bacteroides_thetaiotaomicron_7330___RAST_CDS_1264 or Bacteroides_thetaiotaomicron_7330___RAST_CDS_5134 or Bacteroides_thetaiotaomicron_7330___RAST_CDS_3020 or Bacteroides_thetaiotaomicron_7330___RAST_CDS_117 or Bacteroides_thetaiotaomicron_7330___RAST_CDS_1262.
- H2O + Maltose → 2 D-glucose in the cytosol. Alpha-Glucosidase (EC 3.2.1.20), encoded by Bacteroides_thetaiotaomicron_7330___RAST_CDS_3328 or Bacteroides_thetaiotaomicron_7330___RAST_CDS_2348 or Bacteroides_thetaiotaomicron_7330___RAST_CDS_624 or Bacteroides_thetaiotaomicron_7330___RAST_CDS_4762 or Bacteroides_thetaiotaomicron_7330___RAST_CDS_620 or Bacteroides_thetaiotaomicron_7330___RAST_CDS_5150 or Bacteroides_thetaiotaomicron_7330___RAST_CDS_5284 or Bacteroides_thetaiotaomicron_7330___RAST_CDS_4067 or Bacteroides_thetaiotaomicron_7330___RAST_CDS_5293.
- Dextrin + 5 H2O → 6 D-glucose in the cytosol. Maltodextrin glucosidase (dextrin), no gene assigned.
- Glycogen, structure 2 (glycogenin-1,6-{7[1,4-Glc], 4[1,4-Glc]}) + 8 H2O → 8 D-glucose + Glycogen, structure 4 (glycogenin-1,6-{2[1,4-Glc], [1,4-Glc]}) in the periplasm. Alpha-Amylase, Extracellular (Glygn2 -> Glygn4), periplasmatic, no gene assigned.
- Glycogen, structure 4 (glycogenin-1,6-{2[1,4-Glc], [1,4-Glc]}) + H2O → D-glucose + Glycogen, structure 5 (glycogenin-2[1,4-Glc]) in the periplasm. Oligo-1, 6-Glucosidase (Glygn4 -> Glygn5), Extracellular, periplasmatic, no gene assigned.
- Glycogen, structure 5 (glycogenin-2[1,4-Glc]) + H2O → Tyr-194 of apo-glycogenin protein (primer for glycogen synthesis) + Maltose in the periplasm. Glucoamylase, Extracellular (Glygn5 -> Malt), periplasmatic, no gene assigned.
- 8 H2O + Starch, structure 1 (1,6-{7[1,4-Glc], 4[1,4-Glc]}) → 8 D-glucose + Starch, structure 2 (1,6-{2[1,4-Glc], [1,4-Glc]}) in the periplasm. Alpha-Amylase, Extracellular (Strch1 -> Strch2), periplasmatic, no gene assigned.
- H2O + Starch, structure 2 (1,6-{2[1,4-Glc], [1,4-Glc]}) → D-glucose + Maltose in the periplasm. Oligo-1, 6-Glucosidase (Strch2 ->Strch3), Extracellular, periplasmatic, no gene assigned.
- Amylopectin, 900 repeat units + 299 H2O → 300 Maltotriose in the periplasm. Amylopectin hydrolysis, periplasmatic, no gene assigned.
- Amylose (n=300 repeat units, alpha-1,4-glc) + 199 H2O → 100 D-glucose + 100 Maltose in the periplasm. Amylose hydrolysis by alpha-1,4-amylase, periplasmatic, no gene assigned.
- 399 H2O + Pullulan (n=1200 repeat units, alpha-1,4 and alph-1,6 bounds) → 400 Maltotriose in the periplasm. Pullulane hydrolysis by alpha-1,6 pullulanase and alpha-amylase, periplasmatic, no gene assigned.

Subsystem: Starch and sucrose metabolism